One subsystem of MethanosarcinaBarkeri.mdl (vicru93/Community-scale-metabolic-modelling-in-AD), a genome-scale metabolic model of an organism or community that the file does not name: 6 reactions and 5 genes.
The model file names no subsystems; reactions are grouped by the subsystem or pathway that their identifiers have in BiGG, VMH, KEGG or MetaCyc, so a group may be only a fragment of its pathway.

reaction | equation | compartment | EC | gene rule | PMID
magnesium transport in/out via permease (no H+) | Mg [cytosol] <=> Mg [extracellular space] | several | 1.A.35.-.- | MethanosarcinaBarkeri.CDS.764_mRNA and MethanosarcinaBarkeri.CDS.764 and MethanosarcinaBarkeri.CDS.939_mRNA and MethanosarcinaBarkeri.CDS.939 | -
Potassium uptake | K+ [cytosol] => K+ [extracellular space] | several | 1.A.1.-.- | MethanosarcinaBarkeri.CDS.5182 | -
O2 transport via diffusion | O2 [extracellular space] => O2 [cytosol] | several | - | - | -
(R)-Propane-1,2-diol transport via diffusion (extracellular to periplasm) | (R)-1,2-Propanediol [cytosol] <=> (R)-1,2-Propanediol [extracellular space] | several | - | - | -
sulfite transport via diffusion (extracellular to periplasm) | Sulfite [cytosol] <=> Sulfite [extracellular space] | several | - | - | -
thiosulfate transport via diffusion (extracellular to periplasm) | H2S2O3 [cytosol] <=> H2S2O3 [extracellular space] | several | - | - | -

Genes: MethanosarcinaBarkeri.CDS.764_mRNA, MethanosarcinaBarkeri.CDS.764, MethanosarcinaBarkeri.CDS.939_mRNA, MethanosarcinaBarkeri.CDS.939, MethanosarcinaBarkeri.CDS.5182

Subsystem: Transport, Outer Membrane Porin